Path2Models BMID000000141703: Phenylalanine, tyrosine and tryptophan biosynthesis
Organism: Rickettsia prowazekii str. Katsinyian
7 reactions and 1 gene.
The model assigns no subsystems; reactions are grouped by the KEGG pathway of their KEGG reaction, so a group may be only a fragment of its pathway. Arrows are two-way because the pipeline did not curate directions.

1. L-Phenylalanine:2-oxoglutarate aminotransferase, EC 2.6.1.1, 2.6.1.24, 2.6.1.42, 2.6.1.5, 2.6.1.57, 2.6.1.58, 2.6.1.60, 2.6.1.7, 2.6.1.9
   2-oxoglutarate + L-phenylalanine <=> keto-phenylpyruvate + L-glutamate  (intracellular)
   Genes: M9Y_00430
   KEGG R00694

2. L-tyrosine:2-oxoglutarate aminotransferase, EC 2.6.1.1, 2.6.1.5, 2.6.1.57, 2.6.1.9
   2-oxoglutarate + L-tyrosine zwitterion <=> 3-(4-hydroxyphenyl)pyruvate + L-glutamate  (intracellular)
   Genes: M9Y_00430
   KEGG R00734

3. L-Tyrosine:oxygen oxidoreductase (deaminating), EC 1.4.3.2
   H(+) + H2O + dioxygen + L-tyrosine zwitterion <=> H(+) + NH4(+) + 3-(4-hydroxyphenyl)pyruvate + hydrogen peroxide  (intracellular)
   Genes: M9Y_00430
   KEGG R00729

4. L-tyrosine:pyruvate aminotransferase, EC 2.6.1.58
   pyruvate + L-tyrosine zwitterion <=> 3-(4-hydroxyphenyl)pyruvate + L-alanine zwitterion  (intracellular)
   Genes: M9Y_00430
   KEGG R09254

5. L-phenylalanine:pyruvate aminotransferase, EC 2.6.1.58
   pyruvate + L-phenylalanine <=> keto-phenylpyruvate + L-alanine zwitterion  (intracellular)
   Genes: M9Y_00430
   KEGG R00692

6. L-phenylalanine:NAD+ oxidoreductase (deaminating), EC 1.4.1.20, 1.4.1.9
   H2O + NAD(+) + L-phenylalanine <=> H(+) + NADH(2-) + NH4(+) + keto-phenylpyruvate  (intracellular)
   Genes: M9Y_00430
   KEGG R00688

7. L-Phenylalanine:oxygen oxidoreductase (deaminating), EC 1.4.3.2
   H2O + dioxygen + L-phenylalanine <=> NH4(+) + keto-phenylpyruvate + hydrogen peroxide  (intracellular)
   Genes: M9Y_00430
   KEGG R00689